Generic genome-scale metabolic model of Homo sapiens (QuantitativeBiology/ai-hackathon-humangem): Drug metabolism (part 2 of 3)
Organism: Homo sapiens
572 reactions and 54 genes.

reaction | equation | compartment | EC | gene rule | PMID
oxidation of pravastatin to 3-hydroxy pravastatin in hepatocytes | H+ + NADPH + O2 + pravastatin => H2O + NADP+ + 3'-S-hydroxy-pravastatin | endoplasmic reticulum | 1.14.13.-, 1.14.14.94 | CYP3A4 or CYP4F2 or CYP4F3 | 9929499, 1680649, 9804052, 11192473
3HPVSitr | 3'-S-hydroxy-pravastatin [endoplasmic reticulum] <=> 3'-S-hydroxy-pravastatin [cytosol] | several | - | - | -
efflux of 3-S-hydroxy-pravastatin into bile | ATP [cytosol] + H2O [cytosol] + 3'-S-hydroxy-pravastatin [cytosol] => ADP [cytosol] + H+ [cytosol] + Pi [cytosol] + 3'-S-hydroxy-pravastatin [extracellular] | several | - | ABCC2 or ABCB11 or ABCG2 | 16714062, 17177112
3-hydroxy pravastatin exit into portal blood | 3'-S-hydroxy-pravastatin [cytosol] <=> 3'-S-hydroxy-pravastatin [extracellular] | several | - | - | 11192473
3HPVSCOAhc | ATP + CoA + 3'-S-hydroxy-pravastatin => AMP + PPi + 3'-S-hydroxy-pravastatin-CoA | cytosol | - | - | -
3HPVSCOAitm | 3'-S-hydroxy-pravastatin-CoA [mitochondria] <=> 3'-S-hydroxy-pravastatin-CoA [cytosol] | several | - | - | -
3HPVSCOAitx | 3'-S-hydroxy-pravastatin-CoA [cytosol] <=> 3'-S-hydroxy-pravastatin-CoA [peroxisome] | several | - | - | -
acyl-CoA oxidase | 2 CoA + 2 H2O + 2 NAD+ + O2 + 3'-S-hydroxy-pravastatin-CoA => 2 acetyl-CoA + 2 H+ + 2 H2O2 + 2 NADH + 3'-S-hydroxy-pravastatin-tetranor-CoA | peroxisome | 1.3.3.6, 4.2.1.17, 1.1.1.35, 2.3.1.16 | ACAA1 or EHHADH or HSD17B4 or ACOX1 | 1680649
oxidation of pravastatin to desacyl pravastatin in hepatocytes | 6 H+ + NADPH + 5 SAH + pravastatin => 2 H2O + NADP+ + 5 SAM + desacyl dehydro-pravastatin | endoplasmic reticulum | 1.14.13.- | CYP3A4 | 9929499, 1680649, 9804052, 11192474
DSPVSitr | desacyl dehydro-pravastatin [endoplasmic reticulum] <=> desacyl dehydro-pravastatin [cytosol] | several | - | - | -
efflux of desacyl dehydro-pravastatin into bile | ATP [cytosol] + H2O [cytosol] + desacyl dehydro-pravastatin [cytosol] => ADP [cytosol] + H+ [cytosol] + Pi [cytosol] + desacyl dehydro-pravastatin [extracellular] | several | - | ABCC2 or ABCB11 or ABCG2 | 16714062, 17177112
exit of desacyl dehydro-pravastatin into hepatic vein | desacyl dehydro-pravastatin [cytosol] <=> desacyl dehydro-pravastatin [extracellular] | several | - | - | 1680649, 11192473, 9804052, 16714062, 18563955
glucuronidation of pravastatin in hepatocytes | UDP-glucuronate + pravastatin => H+ + UDP + pravastatin glucuronide | endoplasmic reticulum | - | - | 1680649, 11950779
PVSGLUCitr | pravastatin glucuronide [endoplasmic reticulum] <=> pravastatin glucuronide [cytosol] | several | - | - | -
efflux of pravastatin glucuronide into bile | ATP [cytosol] + H2O [cytosol] + pravastatin glucuronide [cytosol] => ADP [cytosol] + H+ [cytosol] + Pi [cytosol] + pravastatin glucuronide [extracellular] | several | - | ABCC2 or ABCB11 or ABCG2 | 16714062, 17177112
exit of pravastatin glucuronide into hepatic vein | pravastatin glucuronide [cytosol] <=> pravastatin glucuronide [extracellular] | several | - | - | 1680649, 11192473, 9804052, 16714062, 18563955
formation of triol metabolite of pravastatin in hepatocytes | 2 H+ + 2 NADPH + 2 O2 + pravastatin => H2O2 + 2 NADP+ + triol metabolite of pravastatin | endoplasmic reticulum | 1.14.13.- | CYP3A4 | 9929499, 1680649, 9804052, 11192474
cytochrome P450 | H+ + NADPH + O2 + triol metabolite of pravastatin => 2 H2O + NADP+ + 3-keto-5,6,-dihydroxy-pravastatin | endoplasmic reticulum | 1.14.13.- | CYP3A4 | 9929499, 1680649, 9804052, 11192474
56DHPVSitr | 3-keto-5,6,-dihydroxy-pravastatin [endoplasmic reticulum] <=> 3-keto-5,6,-dihydroxy-pravastatin [cytosol] | several | - | - | -
efflux of 3-keto-5,6,-dihydroxy-pravastatin into bile | ATP [cytosol] + H2O [cytosol] + 3-keto-5,6,-dihydroxy-pravastatin [cytosol] => ADP [cytosol] + H+ [cytosol] + Pi [cytosol] + 3-keto-5,6,-dihydroxy-pravastatin [extracellular] | several | - | ABCC2 or ABCB11 or ABCG2 | 16714062, 17177112
exit of 3-keto-5,6,-dihydroxy-pravastatin into hepatic vein | 3-keto-5,6,-dihydroxy-pravastatin [cytosol] <=> 3-keto-5,6,-dihydroxy-pravastatin [extracellular] | several | - | - | 1680649, 11192473, 9804052, 16714062, 18563955
TRIPVSitr | triol metabolite of pravastatin [endoplasmic reticulum] <=> triol metabolite of pravastatin [cytosol] | several | - | - | -
efflux of triol metabolite of pravastatin into bile | ATP [cytosol] + H2O [cytosol] + triol metabolite of pravastatin [cytosol] => ADP [cytosol] + H+ [cytosol] + Pi [cytosol] + triol metabolite of pravastatin [extracellular] | several | - | ABCC2 or ABCB11 or ABCG2 | 16714062, 17177112
exit of triol metabolite of pravastatin into hepatic vein | triol metabolite of pravastatin [cytosol] <=> triol metabolite of pravastatin [extracellular] | several | - | - | 1680649, 11192473, 9804052, 16714062, 18563955
efflux of pitavastatin by BCRP from the enterocytes into lumen | ATP [cytosol] + H2O [cytosol] + pitavastatin [cytosol] => ADP [cytosol] + H+ [cytosol] + Pi [cytosol] + pitavastatin [extracellular] | several | 7.6.2.2 | ABCG2 | -
efflux of pitavastatin from enterocytes into portal blood | pitavastatin [cytosol] <=> pitavastatin [extracellular] | several | - | - | 17721009, 17657716, 17086094
PTVSTitr | pitavastatin [cytosol] <=> pitavastatin [endoplasmic reticulum] | several | - | - | -
glucuronidation of pitavastatin in hepatocytes | UDP-glucuronate + pitavastatin => UDP + pitavastatin-glucuronide | endoplasmic reticulum | 2.4.1.17 | UGT1A6 or UGT2B7 or UGT1A1 or UGT1A3 or UGT1A4 | 12519692, 15801541, 11950779
pitavastatin acyl glucuronide lactonisation | pitavastatin-glucuronide => glucuronate + pitavastatin-lactone | endoplasmic reticulum | - | - | 12519692, 15801541, 11950779
hydrolysis of latone to free acid form of pitavastatin in hepatocytes | H2O + pitavastatin-lactone => H+ + pitavastatin | endoplasmic reticulum | 3.1.1.2 | PON3 | 12519692, 15801541, 11950779
oxidation of pitavastatin to pitavastatin-M13 in hepatocytes | H+ + NADPH + O2 + pitavastatin => H2O + NADP+ + pitavastatin-M13 | endoplasmic reticulum | 1.14.13.-, 1.14.14.1 | CYP2C9 or CYP2C8 | 12519692, 10077432
PTVSTM13itr | pitavastatin-M13 [endoplasmic reticulum] <=> pitavastatin-M13 [cytosol] | several | - | - | -
PTVSTM13te | pitavastatin-M13 [cytosol] <=> pitavastatin-M13 [extracellular] | several | - | - | -
oxidation of pitavastatin to pitavastatin-M3 in hepatocytes | H+ + NADPH + O2 + pitavastatin => 2 H2O + NADP+ + pitavastatin-M3 | endoplasmic reticulum | 1.14.13.- | CYP3A4 | 12519692, 10077432
PTVSTM3itr | pitavastatin-M3 [cytosol] <=> pitavastatin-M3 [endoplasmic reticulum] | several | - | - | -
PTVSTLACitr | pitavastatin-lactone [endoplasmic reticulum] <=> pitavastatin-lactone [cytosol] | several | - | - | -
exit of pravastatin-lactone into hepatic vein | pitavastatin-lactone [cytosol] <=> pitavastatin-lactone [extracellular] | several | - | - | 12519692, 22356292
efflux of fluvastatin into bile for excretion into faeces | ATP [cytosol] + H2O [cytosol] + fluvastatin [cytosol] => ADP [cytosol] + H+ [cytosol] + Pi [cytosol] + fluvastatin [extracellular] | several | - | - | 16046661, 16026004, 11368292
efflux of fluvastatin from enterocytes into portal blood | fluvastatin [cytosol] <=> fluvastatin [extracellular] | several | - | - | 11368292
threo isomer formation of fluvastatin | fluvastatin => threo-isomer of fluvastain | cytosol | - | - | 8104114
exit of threo-isomer of fluvastain into hepatic vein for excretion in urine | threo-isomer of fluvastain [cytosol] <=> threo-isomer of fluvastain [extracellular] | several | - | - | 8104114, 11368292
FVSitx | fluvastatin [cytosol] <=> fluvastatin [peroxisome] | several | - | - | -
formation of deoxy-fluvastatin-dinor | CoA + H2O + NAD+ + fluvastatin => acetyl-CoA + H+ + H2O2 + NADH + deoxy-fluvastatin-dinor | peroxisome | 1.3.3.6, 4.2.1.17, 1.1.1.35, 2.3.1.16 | ACAA1 or EHHADH or HSD17B4 or ACOX1 | 9804052, 8104114
DEOXFVSitx | deoxy-fluvastatin-dinor [cytosol] <=> deoxy-fluvastatin-dinor [peroxisome] | several | - | - | -
FVSCOAhc | ATP + CoA + fluvastatin => AMP + PPi + fluvastatin-CoA form | cytosol | - | - | -
FVSCOAitx | fluvastatin-CoA form [cytosol] <=> fluvastatin-CoA form [peroxisome] | several | - | - | -
acyl-CoA oxidase (fluvastatin-CoA form) | 4 CoA + 2 FAD + 2 H2O + 4 NAD+ + NADPH + fluvastatin-CoA form => 4 acetyl-CoA + 2 FADH2 + 3 H+ + 4 NADH + NADP+ + des-isoproylpropionic-acid-fluvastatin-CoA | peroxisome | 1.3.3.6, 4.2.1.17, 1.1.1.35, 2.3.1.16, 1.14.13.- | ACAA1 or EHHADH or HSD17B4 or CYP2C9 or ACOX1 | 9804052, 8104114
PROFVSCOAitx | des-isoproylpropionic-acid-fluvastatin-CoA [peroxisome] <=> des-isoproylpropionic-acid-fluvastatin-CoA [cytosol] | several | - | - | -
SAM to SAH conversion | H2O + 2 SAM + des-isoproylpropionic-acid-fluvastatin-CoA => CoA + 3 H+ + 2 SAH + des-isoproylpropionic-acid-fluvastatin | cytosol | - | - | 9804052, 8104114
exit of des-isoproylpropionic-acid-fluvastatin into hepatic vein | des-isoproylpropionic-acid-fluvastatin [cytosol] <=> des-isoproylpropionic-acid-fluvastatin [extracellular] | several | - | - | 8104114, 11368292
FVSitr | fluvastatin [cytosol] <=> fluvastatin [endoplasmic reticulum] | several | - | - | -
oxidation of fluvastatin to 5-hydroxy-fluvastatin in hepatocytes | H+ + NADPH + O2 + fluvastatin => H2O + NADP+ + 5-hydroxy-fluvastatin | endoplasmic reticulum | 1.14.13.-, 1.14.14.1 | CYP2D6 or CYP2C9 or CYP2C8 or CYP3A4 | 10064574, 11368292, 8104114, 9804052
glucuronidation of 5-hydroxy-fluvastatin | UDP-glucuronate + 5-hydroxy-fluvastatin => H+ + UDP + 5-hydroxy-fluvastatin-glucuronide | endoplasmic reticulum | - | - | 8104114
5OHFVSGLUitr | 5-hydroxy-fluvastatin-glucuronide [cytosol] <=> 5-hydroxy-fluvastatin-glucuronide [endoplasmic reticulum] | several | - | - | -
glucuronidation of 6-hydroxy-fluvastatin | UDP-glucuronate + 5-hydroxy-fluvastatin => H+ + UDP + 6-hydroxy-fluvastatin-glucuronide | endoplasmic reticulum | - | - | 8104114
6OHFVSGLUitr | 6-hydroxy-fluvastatin-glucuronide [cytosol] <=> 6-hydroxy-fluvastatin-glucuronide [endoplasmic reticulum] | several | - | - | -
5OHFVSitr | 5-hydroxy-fluvastatin [endoplasmic reticulum] <=> 5-hydroxy-fluvastatin [cytosol] | several | - | - | -
efflux of 5-hydroxy-fluvastatin into bile for excretion into faeces | ATP [cytosol] + H2O [cytosol] + 5-hydroxy-fluvastatin [cytosol] => ADP [cytosol] + H+ [cytosol] + Pi [cytosol] + 5-hydroxy-fluvastatin [extracellular] | several | - | - | 16046661, 16026004, 11368292
oxidation of fluvastatin to 6-hydroxy-fluvastatin in hepatocytes | H+ + NADPH + O2 + fluvastatin => H2O + NADP+ + 6-hydroxy-fluvastatin | endoplasmic reticulum | 1.14.13.- | CYP2C9 | 10064574, 11368292, 8104114, 9804052
6OHFVSitr | 6-hydroxy-fluvastatin [cytosol] <=> 6-hydroxy-fluvastatin [endoplasmic reticulum] | several | - | - | -
oxidation of fluvastatin to N-desisopropyl-fluvastatin in hepatocytes | 4 H+ + NADPH + O2 + 3 SAH + fluvastatin => H2O2 + NADP+ + 3 SAM + N-desisopropyl-fluvastatin | endoplasmic reticulum | 1.14.13.- | CYP2C9 | 10064574, 11368292, 8104114, 9804052
DESFVSitr | N-desisopropyl-fluvastatin [cytosol] <=> N-desisopropyl-fluvastatin [endoplasmic reticulum] | several | - | - | -
glucuronidation of fluvastatin | UDP-glucuronate + fluvastatin => UDP + fluvstatin-glucuronide | endoplasmic reticulum | - | - | 15801541, 11950779, 8104114
fluvastatin acyl glucuronide lactonisation | fluvstatin-glucuronide => glucuronate + trans-lactone-fluvastatin | endoplasmic reticulum | - | - | 15801541, 11950779, 8104114
hydrolysis of lactone to fluvastatin in hepatocytes | H2O + trans-lactone-fluvastatin => H+ + fluvastatin | endoplasmic reticulum | - | - | 15801541, 11950779, 8104114
TLACFVSitr | trans-lactone-fluvastatin [endoplasmic reticulum] <=> trans-lactone-fluvastatin [cytosol] | several | - | - | -
exit of trans-lactone-fluvastatin into hepatic vein for excretion in urine | trans-lactone-fluvastatin [cytosol] <=> trans-lactone-fluvastatin [extracellular] | several | - | - | 8104114, 11368292
efflux of cerivastatin by P-gp or BCRP from the enterocytes into lumen | ATP [cytosol] + H2O [cytosol] + cerivastatin [cytosol] => ADP [cytosol] + H+ [cytosol] + Pi [cytosol] + cerivastatin [extracellular] | several | 7.6.2.2 | ABCB1 or ABCG2 | 20103563
cerivastatin uptake by hepatocytes by active transport | ATP [cytosol] + H2O [cytosol] + cerivastatin [extracellular] => ADP [cytosol] + H+ [cytosol] + Pi [cytosol] + cerivastatin [cytosol] | several | - | - | 10976657
cerivastatin uptake by enterocytes | cerivastatin [extracellular] <=> cerivastatin [cytosol] | several | - | - | 10976657
CRVSitr | cerivastatin [cytosol] <=> cerivastatin [endoplasmic reticulum] | several | - | - | -
demethylation of cerivastatin to M1 in hepatocytes | 2 H+ + NADPH + O2 + SAH + cerivastatin => H2O2 + NADP+ + SAM + cerivastatin-M1 | endoplasmic reticulum | 1.14.14.1, 1.14.13.- | CYP2C8 or CYP3A4 | 12433802, 9172950, 10976657, 20739906, 9804052, 11129127
hydroxylation of cerivastatin-M1 to M24 in hepatocytes | H+ + NADPH + O2 + cerivastatin-M1 => H2O + NADP+ + cerivastatin-M24 | endoplasmic reticulum | 1.14.14.1, 1.14.13.- | CYP2C8 or CYP3A4 | 10976657, 12433802, 9172950, 10976657, 20739906, 9804052, 11129127
CRVSM24itr | cerivastatin-M24 [endoplasmic reticulum] <=> cerivastatin-M24 [cytosol] | several | - | - | -
efflux of cerivastatin-M24 into bile | ATP [cytosol] + H2O [cytosol] + cerivastatin-M24 [cytosol] => ADP [cytosol] + H+ [cytosol] + Pi [cytosol] + cerivastatin-M24 [extracellular] | several | 7.6.2.2 | ABCG2 | -
exit of cerivastatin-M24 into hepatic vein | cerivastatin-M24 [cytosol] <=> cerivastatin-M24 [extracellular] | several | - | - | 10976657
glucuronidation of cerivastatin-M1 | UDP-glucuronate + cerivastatin-M1 => UDP + cerivastatin-M1-glucuronide | endoplasmic reticulum | 2.4.1.17 | UGT1A1 or UGT1A3 | 9172950, 11950779, 15801541
beta-glucuronidase of cerivastatin-M1-glucuronide to M1 form | H2O + cerivastatin-M1-glucuronide => glucuronate + H+ + cerivastatin-M1 | endoplasmic reticulum | 3.2.1.31 | - | 9172950, 11950779, 15801541
spontaneous lactonisation of cerivastatin-M1 acyl glucuronide | cerivastatin-M1-glucuronide => glucuronate + cerivastatin-M22 | endoplasmic reticulum | - | - | 9172950, 11950779, 15801541
CRVSM22itr | cerivastatin-M22 [endoplasmic reticulum] <=> cerivastatin-M22 [cytosol] | several | - | - | -
hydrolysis of cerivastatin-M22 (lactone) to M1 | H2O + cerivastatin-M22 => H+ + cerivastatin-M1 | cytosol | - | - | 9172950, 11950779, 15801541
exit of cerivastatin-M1 into hepatic vein | cerivastatin-M1 [cytosol] <=> cerivastatin-M1 [extracellular] | several | - | - | 10976657
efflux of cerivastatin-M1 into bile | ATP [cytosol] + H2O [cytosol] + cerivastatin-M1 [cytosol] => ADP [cytosol] + H+ [cytosol] + Pi [cytosol] + cerivastatin-M1 [extracellular] | several | 7.6.2.2 | ABCG2 | -
hydroxylation of cerivastatin to M23 in hepatocytes | H+ + NADPH + O2 + cerivastatin => H2O + NADP+ + cerivastatin-M23 | endoplasmic reticulum | 1.14.14.1 | CYP2C8 | 12433802, 9172950, 10976657, 20739906, 9804052, 11129127
demethylation of cerivastatin-M23 to M24 in hepatocytes | 2 H+ + NADPH + O2 + SAH + cerivastatin-M23 => H2O2 + NADP+ + SAM + cerivastatin-M24 | endoplasmic reticulum | 1.14.14.1, 1.14.13.- | CYP2C8 or CYP3A4 | 10976657, 12433802, 9172950, 10976657, 20739906, 9804052, 11129127
glucuronidation of cerivastatin-M23 | UDP-glucuronate + cerivastatin-M23 => UDP + cerivastatin-M23-glucuronide | endoplasmic reticulum | 2.4.1.17 | UGT1A1 or UGT1A3 | 9172950, 11950779, 15801541
beta-glucuronidase of cerivastatin-M23-glucuronide to M23 form | H2O + cerivastatin-M23-glucuronide => glucuronate + H+ + cerivastatin-M23 | endoplasmic reticulum | 3.2.1.31 | - | 9172950, 11950779, 15801541
spontaneous lactonisation of cerivastatin-M23 acyl glucuronide | cerivastatin-M23-glucuronide => glucuronate + cerivastatin-M31 | endoplasmic reticulum | - | - | 9172950, 11950779, 15801541
CRVSM31itr | cerivastatin-M31 [cytosol] <=> cerivastatin-M31 [endoplasmic reticulum] | several | - | - | -
conversion of lactone to acid form of atorvastatin in hepatocytes | H2O + atorvastatin-lactone => H+ + atorvastatin-acid | cytosol | 3.1.1.2 | PON3 | 11038166, 14531725, 11950779
uptake of atorvastatin by enterocytes by MCT1 | H+ [extracellular] + atorvastatin-acid [extracellular] <=> H+ [cytosol] + atorvastatin-acid [cytosol] | several | - | SLC16A1 | 10751037, 14695265, 9639576
passive diffusion of atorvastatin into enterocytes | atorvastatin-acid [extracellular] <=> atorvastatin-acid [cytosol] | several | - | - | 21710988, 14531725
efflux of atorvastatin acid by P-gp from the enterocytes into lumen | ATP [cytosol] + H2O [cytosol] + atorvastatin-acid [cytosol] => ADP [cytosol] + H+ [cytosol] + Pi [cytosol] + atorvastatin-acid [extracellular] | several | 7.6.2.2 | ABCB1 | 10751037, 15616150
lactonization of atorvastatin in hepatocytes | ATP + atorvastatin-acid => AMP + PPi + atorvastatin-lactone | cytosol | - | - | 11038166, 14531725, 11950779
passive diffusion of atorvastatin lactone into hepatocytes | atorvastatin-lactone [extracellular] <=> atorvastatin-lactone [cytosol] | several | - | - | 21710988, 14531725
efflux of atorvastatin lactone by P-gp from the enterocytes into lumen | ATP [cytosol] + H2O [cytosol] + atorvastatin-lactone [cytosol] => ADP [cytosol] + H+ [cytosol] + Pi [cytosol] + atorvastatin-lactone [extracellular] | several | 7.6.2.2 | ABCB1 | 15616150
ATVLACitr | atorvastatin-lactone [cytosol] <=> atorvastatin-lactone [endoplasmic reticulum] | several | - | - | -
cytochrome P450 (atorvastatin-lactone) | H+ + NADPH + O2 + atorvastatin-lactone => H2O + NADP+ + 2-hydroxy-atorvastatin-lactone / ortho-hydroxy-atorvastatin lactone | endoplasmic reticulum | 1.14.13.-, 1.14.14.1 | CYP3A5 or CYP3A4 | 14531725, 9804052, 12036392, 15998357, 16388406, 18720283
glucuronidation of 2-hydroxy-atorvastatin-lactone in hepatocytes | UDP-glucuronate + 2-hydroxy-atorvastatin-lactone / ortho-hydroxy-atorvastatin lactone => H+ + UDP + 2-hydroxy-atorvastatin-lactone-glucuronide | endoplasmic reticulum | 2.4.1.17 | UGT1A3 or UGT1A4 | 17470524, 16258024
2HATVLACGLUCitr | 2-hydroxy-atorvastatin-lactone-glucuronide [endoplasmic reticulum] <=> 2-hydroxy-atorvastatin-lactone-glucuronide [cytosol] | several | - | - | -
efflux of 2-hydroxy-atorvastatin-lactone-glucuronide into bile | ATP [cytosol] + H2O [cytosol] + 2-hydroxy-atorvastatin-lactone-glucuronide [cytosol] => ADP [cytosol] + H+ [cytosol] + Pi [cytosol] + 2-hydroxy-atorvastatin-lactone-glucuronide [extracellular] | several | - | ABCC2 or ABCB1 | 17470524, 16258024
cytochrome P450 (atorvastatin-lactone) | H+ + NADPH + O2 + atorvastatin-lactone => H2O + NADP+ + 4-hydroxy-atorvastatin-lactone / para-hydroxy-atorvastatin lactone | endoplasmic reticulum | 1.14.13.-, 1.14.14.1 | CYP3A5 or CYP3A4 | 14531725, 9804052, 12036392, 15998357, 16388406, 18720283
4HATVLACitr | 4-hydroxy-atorvastatin-lactone / para-hydroxy-atorvastatin lactone [endoplasmic reticulum] <=> 4-hydroxy-atorvastatin-lactone / para-hydroxy-atorvastatin lactone [cytosol] | several | - | - | -
conversion of 4-hydroxy-atorvastatin-lactone to its acid form in hepatocytes | H2O + 4-hydroxy-atorvastatin-lactone / para-hydroxy-atorvastatin lactone => H+ + 4-hydroxy-atorvastatin-acid / para-hydroxy-atorvastatin acid | cytosol | 3.1.1.2 | PON3 | 11038166, 14531725, 11950779
efflux of 4-hydroxy-atorvastatin-acid into bile | ATP [cytosol] + H2O [cytosol] + 4-hydroxy-atorvastatin-acid / para-hydroxy-atorvastatin acid [cytosol] => ADP [cytosol] + H+ [cytosol] + Pi [cytosol] + 4-hydroxy-atorvastatin-acid / para-hydroxy-atorvastatin acid [extracellular] | several | - | ABCC2 or ABCB1 | 17470524, 16258024
efflux of 4-hydroxy-atorvastatin-acid into portal blood | 4-hydroxy-atorvastatin-acid / para-hydroxy-atorvastatin acid [cytosol] <=> 4-hydroxy-atorvastatin-acid / para-hydroxy-atorvastatin acid [extracellular] | several | - | - | 14531725, 9804052, 12036392, 18720283
conversion of 4-hydroxy-atorvastatin-lactone to its acid form in hepatocytes | ATP + 4-hydroxy-atorvastatin-acid / para-hydroxy-atorvastatin acid => AMP + PPi + 4-hydroxy-atorvastatin-lactone / para-hydroxy-atorvastatin lactone | cytosol | - | - | 11038166, 14531725, 11950779
efflux of 4-hydroxy-atorvastatin-lactone into bile | ATP [cytosol] + H2O [cytosol] + 4-hydroxy-atorvastatin-lactone / para-hydroxy-atorvastatin lactone [cytosol] => ADP [cytosol] + H+ [cytosol] + Pi [cytosol] + 4-hydroxy-atorvastatin-lactone / para-hydroxy-atorvastatin lactone [extracellular] | several | - | ABCC2 or ABCB1 | 17470524, 16258024
efflux of 4-hydroxy-atorvastatin-lactone into portal blood | 4-hydroxy-atorvastatin-lactone / para-hydroxy-atorvastatin lactone [cytosol] <=> 4-hydroxy-atorvastatin-lactone / para-hydroxy-atorvastatin lactone [extracellular] | several | - | - | 14531725, 9804052, 12036392, 18720283
4HATVACIDitr | 4-hydroxy-atorvastatin-acid / para-hydroxy-atorvastatin acid [endoplasmic reticulum] <=> 4-hydroxy-atorvastatin-acid / para-hydroxy-atorvastatin acid [cytosol] | several | - | - | -
UDP glucuronosyltransferase (atorvastatin-lactone) | UDP-glucuronate + atorvastatin-lactone => H+ + UDP + atorvastatin-lactone-ether-glucuronide / G3 | endoplasmic reticulum | 2.4.1.17 | UGT2B7 or UGT1A1 or UGT1A8 or UGT1A3 or UGT1A4 | 17470524
atorvastatin-lactone-ether... hydrolysis | H2O + atorvastatin-lactone-ether-glucuronide / G3 => glucuronate + atorvastatin-lactone | endoplasmic reticulum | - | - | 17470524
ATVACIDitr | atorvastatin-acid [cytosol] <=> atorvastatin-acid [endoplasmic reticulum] | several | - | - | -
oxidation of atorvastatin acid to 2-hydroxy-atorvastatin-acid in hepatocytes | H+ + NADPH + O2 + atorvastatin-acid => H2O + NADP+ + 2-hydroxy-atorvastatin-acid / ortho-hydroxy-atorvastatin acid | endoplasmic reticulum | 1.14.13.-, 1.14.14.1 | CYP3A5 or CYP2C8 or CYP3A4 | 14531725, 9804052, 12036392, 15998357, 16388406, 18720283
glucuronidation of 2-hydroxy-atorvastatin-acid in hepatocytes | UDP-glucuronate + 2-hydroxy-atorvastatin-acid / ortho-hydroxy-atorvastatin acid => UDP + 2-hydroxy-atorvastatin-acyl-glucuronide | endoplasmic reticulum | 2.4.1.17 | UGT1A3 or UGT1A4 | 17470524, 16258024
2HATVACIDGLUCitr | 2-hydroxy-atorvastatin-acyl-glucuronide [endoplasmic reticulum] <=> 2-hydroxy-atorvastatin-acyl-glucuronide [cytosol] | several | - | - | -
efflux of 2-hydroxy-atorvastatin-acyl-glucuronide into bile | ATP [cytosol] + H2O [cytosol] + 2-hydroxy-atorvastatin-acyl-glucuronide [cytosol] => ADP [cytosol] + H+ [cytosol] + Pi [cytosol] + 2-hydroxy-atorvastatin-acyl-glucuronide [extracellular] | several | - | ABCC2 or ABCB1 | 17470524, 16258024
2HATVACIDitr | 2-hydroxy-atorvastatin-acid / ortho-hydroxy-atorvastatin acid [endoplasmic reticulum] <=> 2-hydroxy-atorvastatin-acid / ortho-hydroxy-atorvastatin acid [cytosol] | several | - | - | -
conversion of 2-hydroxy-atorvastatin-acid to its lactone form in hepatocytes | ATP + 2-hydroxy-atorvastatin-acid / ortho-hydroxy-atorvastatin acid => AMP + PPi + 2-hydroxy-atorvastatin-lactone / ortho-hydroxy-atorvastatin lactone | cytosol | - | - | 11038166, 14531725, 11950779
conversion of 2-hydroxy-atorvastatin-lactone to its acid form in hepatocytes | H2O + 2-hydroxy-atorvastatin-lactone / ortho-hydroxy-atorvastatin lactone => H+ + 2-hydroxy-atorvastatin-acid / ortho-hydroxy-atorvastatin acid | cytosol | 3.1.1.2 | PON3 | 11038166, 14531725, 11950779
efflux of 2-hydroxy-atorvastatin-acid into bile | ATP [cytosol] + H2O [cytosol] + 2-hydroxy-atorvastatin-acid / ortho-hydroxy-atorvastatin acid [cytosol] => ADP [cytosol] + H+ [cytosol] + Pi [cytosol] + 2-hydroxy-atorvastatin-acid / ortho-hydroxy-atorvastatin acid [extracellular] | several | - | ABCC2 or ABCB1 | 17470524, 16258024
efflux of 2-hydroxy-atorvastatin-acid into portal blood | 2-hydroxy-atorvastatin-acid / ortho-hydroxy-atorvastatin acid [cytosol] <=> 2-hydroxy-atorvastatin-acid / ortho-hydroxy-atorvastatin acid [extracellular] | several | - | - | 14531725, 9804052, 12036392, 18720283
efflux of 2-hydroxy-atorvastatin-lactone into bile | ATP [cytosol] + H2O [cytosol] + 2-hydroxy-atorvastatin-lactone / ortho-hydroxy-atorvastatin lactone [cytosol] => ADP [cytosol] + H+ [cytosol] + Pi [cytosol] + 2-hydroxy-atorvastatin-lactone / ortho-hydroxy-atorvastatin lactone [extracellular] | several | - | ABCC2 or ABCB1 | 17470524, 16258024
efflux of 2-hydroxy-atorvastatin-lactone into portal blood | 2-hydroxy-atorvastatin-lactone / ortho-hydroxy-atorvastatin lactone [cytosol] <=> 2-hydroxy-atorvastatin-lactone / ortho-hydroxy-atorvastatin lactone [extracellular] | several | - | - | 14531725, 9804052, 12036392, 18720283
oxidation of atorvastatin acid to 4-hydroxy-atorvastatin-acid in hepatocytes | H+ + NADPH + O2 + atorvastatin-acid => H2O + NADP+ + 4-hydroxy-atorvastatin-acid / para-hydroxy-atorvastatin acid | endoplasmic reticulum | 1.14.13.-, 1.14.14.1 | CYP3A5 or CYP2C8 or CYP3A4 | 14531725, 9804052, 12036392, 15998357, 16388406, 18720283
UDP glucuronosyltransferase (atorvastatin-acid) | UDP-glucuronate + atorvastatin-acid => UDP + atorvastatin-acyl-glucuronide / G2 | endoplasmic reticulum | 2.4.1.17 | UGT2B7 or UGT1A1 or UGT1A8 or UGT1A3 or UGT1A4 | 17470524
spontaneous conversion of glucuronide (G2) to lactone form of atorvastatin | atorvastatin-acyl-glucuronide / G2 => glucuronate + atorvastatin-lactone | endoplasmic reticulum | - | - | 17470524
UDP glucuronosyltransferase (atorvastatin-acid) | 2 UDP-glucuronate + atorvastatin-acid => 2 H+ + 2 UDP + atorvastatin-ether-glucuronide -G1 | endoplasmic reticulum | 2.4.1.17 | UGT1A9 or UGT1A3 or UGT1A4 | 17470524
atorvastatin-ether-glucuronide -G1 hydrolysis | 2 H2O + atorvastatin-ether-glucuronide -G1 => 2 glucuronate + atorvastatin-acid | endoplasmic reticulum | - | - | 17470524
uptake of torasemide into hepatocytes via OAT1 | AKG [cytosol] + Na+ [extracellular] + Torasemide [extracellular] <=> AKG [extracellular] + Na+ [cytosol] + Torasemide [cytosol] | several | - | SLC22A6 | 15039295, 16934049, 15592327, 10919840
uptake of torasemide into enterocytes via diffusion | Torasemide [extracellular] <=> Torasemide [cytosol] | several | - | - | -
TMDitr | Torasemide [cytosol] <=> Torasemide [endoplasmic reticulum] | several | - | - | -
tolyl methylhydroxylation of torasemide in hepatocytes | H+ + NADPH + O2 + Torasemide => H2O + NADP+ + Torasemide-M1 | endoplasmic reticulum | 1.14.13.- | CYP2C9 | 7891318, 9474471, 15592327, 16969365, 19442083
oxidation of torasemide-M1 to M5 in hepatocytes | O2 + Torasemide-M1 => H+ + H2O + Torasemide-M5 | endoplasmic reticulum | 1.14.13.- | CYP2C9 | 7891318, 9474471, 15592327, 16969365, 19442083
TMDM5itr | Torasemide-M5 [cytosol] <=> Torasemide-M5 [endoplasmic reticulum] | several | - | - | -
TMDM1itr | Torasemide-M1 [endoplasmic reticulum] <=> Torasemide-M1 [cytosol] | several | - | - | -
hydroxylation of torasemide to torasemide-M3 in hepatocytes | H+ + NADPH + O2 + Torasemide => H2O + NADP+ + Torasemide-M3 | endoplasmic reticulum | - | - | 7891318, 9474471, 15592327, 16969365, 19442083
TMDM3itr | Torasemide-M3 [cytosol] <=> Torasemide-M3 [endoplasmic reticulum] | several | - | - | -
efflux of losartan by P-gp from the enterocytes into lumen | ATP [cytosol] + H2O [cytosol] + Losartan [cytosol] => ADP [cytosol] + H+ [cytosol] + Pi [cytosol] + Losartan [extracellular] | several | 7.6.2.2 | ABCB1 | 20103563
uptake of losartan via diffusion into enterocytes | Losartan [extracellular] <=> Losartan [cytosol] | several | - | - | 10725273, 18824524
LSTNitr | Losartan [cytosol] <=> Losartan [endoplasmic reticulum] | several | - | - | -
oxidation of losartan to active metabolite EXP3174 (M6) in hepatocytes | O2 + Losartan => H+ + H2O + Losartan-E3174/ losartan-M6 | endoplasmic reticulum | 1.14.13.- | CYP2C9 or CYP3A4 | 16029066, 7736913, 1352222, 8529329, 7736926, 11408373
glucuronidation of losartan-M6 to losartan-M4 in hepatocytes | UDP-glucuronate + Losartan-E3174/ losartan-M6 => UDP + Losartan-M4 (glucuronide derivative) | endoplasmic reticulum | - | - | 16029066, 1352222, 18378273
LSTNM4itr | Losartan-M4 (glucuronide derivative) [cytosol] <=> Losartan-M4 (glucuronide derivative) [endoplasmic reticulum] | several | - | - | -
LST4EXPitr | Losartan-E3174/ losartan-M6 [endoplasmic reticulum] <=> Losartan-E3174/ losartan-M6 [cytosol] | several | - | - | -
formation of losartan-N1-glucuronide in hepatocytes | UDP-glucuronate + Losartan => UDP + Losartan-N1-glucuronide | endoplasmic reticulum | 2.4.1.17 | UGT1A10 | 18378273
LSTN1GLUCitr | Losartan-N1-glucuronide [cytosol] <=> Losartan-N1-glucuronide [endoplasmic reticulum] | several | - | - | -
oxidation of losartan to Losartan-M1 in hepatocytes | H+ + NADPH + O2 + Losartan => H2O + NADP+ + Losartan-M1 | endoplasmic reticulum | 1.14.13.- | CYP2C9 or CYP3A4 | 16029066, 1352222, 18378273
LSTNM1itr | Losartan-M1 [cytosol] <=> Losartan-M1 [endoplasmic reticulum] | several | - | - | -
oxidation of losartan to Losartan-M2 in hepatocytes | H+ + NADPH + O2 + Losartan => H2O + NADP+ + Losartan-M2 | endoplasmic reticulum | 1.14.13.- | CYP2C9 or CYP3A4 | 16029066, 1352222, 18378273
LSTNM2itr | Losartan-M2 [cytosol] <=> Losartan-M2 [endoplasmic reticulum] | several | - | - | -
oxidation of losartan to Losartan-M5 in hepatocytes | H+ + NADPH + O2 + Losartan => H2O + NADP+ + Losartan-M5 | endoplasmic reticulum | 1.14.13.- | CYP2C9 or CYP3A4 | 16029066, 1352222, 18378273
LSTNM5itr | Losartan-M5 [cytosol] <=> Losartan-M5 [endoplasmic reticulum] | several | - | - | -
UDP glucuronosyltransferase (Losartan) | UDP-glucuronate + Losartan => UDP + Losartan-N2-glucuronide / Losartan-M7 | endoplasmic reticulum | 2.4.1.17 | UGT2B7 or UGT2B17 or UGT1A9 or UGT1A1 or UGT1A8 or UGT1A10 or UGT1A3 or UGT1A7 or UGT1A4 | 16029066, 1352222, 18378273
LSTNM7itr | Losartan-N2-glucuronide / Losartan-M7 [endoplasmic reticulum] <=> Losartan-N2-glucuronide / Losartan-M7 [cytosol] | several | - | - | -
uptake of Losartan-N2-glucuronide / Losartan-M7 into hepatocytes via diffusion | Losartan-N2-glucuronide / Losartan-M7 [extracellular] <=> Losartan-N2-glucuronide / Losartan-M7 [cytosol] | several | - | - | 16029066
efflux of Losartan-N1-glucuronide into hepatic vein | Losartan-N1-glucuronide [cytosol] <=> Losartan-N1-glucuronide [extracellular] | several | - | - | 9918907, 16029066, 9518174, 1352222
efflux of Losartan-M1 into hepatic vein | Losartan-M1 [cytosol] <=> Losartan-M1 [extracellular] | several | - | - | 9918907, 16029066, 9518174, 1352222
efflux of Losartan-M2 into hepatic vein | Losartan-M2 [cytosol] <=> Losartan-M2 [extracellular] | several | - | - | 9918907, 16029066, 9518174, 1352222
efflux of Losartan-M4 (glucuronide derivative) into hepatic vein | Losartan-M4 (glucuronide derivative) [cytosol] <=> Losartan-M4 (glucuronide derivative) [extracellular] | several | - | - | 9918907, 16029066, 9518174, 1352222
efflux of Losartan-M5 into hepatic vein | Losartan-M5 [cytosol] <=> Losartan-M5 [extracellular] | several | - | - | 9918907, 16029066, 9518174, 1352222
efflux of N-desmethyl-rosuvastatin into bile | ATP [cytosol] + H2O [cytosol] + N-desmethyl-rosuvastatin [cytosol] => ADP [cytosol] + H+ [cytosol] + Pi [cytosol] + N-desmethyl-rosuvastatin [extracellular] | several | 7.6.2.2 | ABCG2 | -
oxidation of nifepine to nitropyridine metabolite in hepatocytes | NADP+ + nifedipine => H+ + NADPH + Nitropyridine metabolite of nifedipine | cytosol | - | - | 3203042, 12814972, 3609112
exit of nitropyridine metabolite of nifedipine into portal vein | Nitropyridine metabolite of nifedipine [cytosol] <=> Nitropyridine metabolite of nifedipine [extracellular] | several | - | - | 3203042
NFDNPYitr | Nitropyridine metabolite of nifedipine [cytosol] <=> Nitropyridine metabolite of nifedipine [endoplasmic reticulum] | several | - | - | -
demethylation of nitropyridine metabolite of nifedipine in hepatocytes | SAH + Nitropyridine metabolite of nifedipine => SAM + acid metabolite of nifedipine | endoplasmic reticulum | - | - | 3203042, 12814972, 3609112
oxidation of acid metabolite of nifedipine in hepatocytes | H+ + NADPH + O2 + acid metabolite of nifedipine => H2O + NADP+ + hydroxy metabolite of nifedipine | endoplasmic reticulum | 1.14.13.-, 1.14.14.1 | CYP3A5 or CYP3A4 | 3203042, 12814972, 3609112
NFDOHitr | hydroxy metabolite of nifedipine [endoplasmic reticulum] <=> hydroxy metabolite of nifedipine [cytosol] | several | - | - | -
lactonization of hydroxy metabolite of nifedipine in hepatocytes | H+ + hydroxy metabolite of nifedipine <=> H2O + lactone form of nifedipine | cytosol | - | - | 3203042, 12814972, 3609112
exit of lactone form of nifedipine into portal vein | lactone form of nifedipine [cytosol] <=> lactone form of nifedipine [extracellular] | several | - | - | 3203042
exit of hydroxy metabolite of nifedipine into portal vein | hydroxy metabolite of nifedipine [cytosol] <=> hydroxy metabolite of nifedipine [extracellular] | several | - | - | 3203042
NFDACitr | acid metabolite of nifedipine [endoplasmic reticulum] <=> acid metabolite of nifedipine [cytosol] | several | - | - | -
exit of acid metabolite of nifedipine into portal vein | acid metabolite of nifedipine [cytosol] <=> acid metabolite of nifedipine [extracellular] | several | - | - | 3203042
efflux of pitavastatin-M3 into bile | ATP [cytosol] + H2O [cytosol] + pitavastatin-M3 [cytosol] => ADP [cytosol] + H+ [cytosol] + Pi [cytosol] + pitavastatin-M3 [extracellular] | several | 7.6.2.2 | ABCG2 | -
efflux of rosuvastatin-5S-lactone into bile | ATP [cytosol] + H2O [cytosol] + rosuvastatin-5S-lactone [cytosol] => ADP [cytosol] + H+ [cytosol] + Pi [cytosol] + rosuvastatin-5S-lactone [extracellular] | several | 7.6.2.2 | ABCG2 | -
conversion of lactone to open acid form of rosuvastatin | H2O + rosuvastatin-5S-lactone => H+ + rosuvastatin | cytosol | 3.1.1.81 | PON3 | 14693307, 11256847, 22108655, 11950779, 15801541
efflux of thiomethyl-sulphoxide-acetaminophen-glucuronide into hepatic vein | ATP [cytosol] + H2O [cytosol] + thiomethyl-sulphoxide-acetaminophen-glucuronide [cytosol] => ADP [cytosol] + H+ [cytosol] + Pi [cytosol] + thiomethyl-sulphoxide-acetaminophen-glucuronide [extracellular] | several | - | - | 1026559, 11215692
3OHACMPitr | 3-hydroxy-acetaminophen [cytosol] <=> 3-hydroxy-acetaminophen [endoplasmic reticulum] | several | - | - | -
AM1ACCSitr | AM1Ac (cyclosporine) [cytosol] <=> AM1Ac (cyclosporine) [endoplasmic reticulum] | several | - | - | -
AM1CGLCitr | AM1c-glucuronide (cyclosporine) [cytosol] <=> AM1c-glucuronide (cyclosporine) [endoplasmic reticulum] | several | - | - | -
EPOXTACitr | 31-O-Desmethyl,19-Hydroxy,37, 39-Epoxy-tacrolimus [cytosol] <=> 31-O-Desmethyl,19-Hydroxy,37, 39-Epoxy-tacrolimus [endoplasmic reticulum] | several | - | - | -
FVSTETitr | des-isopropyl-dihydro-fluvastatin-tetranor [cytosol] <=> des-isopropyl-dihydro-fluvastatin-tetranor [endoplasmic reticulum] | several | - | - | -
glucuronidation of des-isopropyl-dihydro-fluvastatin-tetranor | UDP-glucuronate + des-isopropyl-dihydro-fluvastatin-tetranor => H+ + UDP + des-isopropyl-dihydro-fluvastatin-tetranor-glucuronide | endoplasmic reticulum | - | - | 8104114
FVSTETGLUitr | des-isopropyl-dihydro-fluvastatin-tetranor-glucuronide [cytosol] <=> des-isopropyl-dihydro-fluvastatin-tetranor-glucuronide [endoplasmic reticulum] | several | - | - | -
GTACMPitr | glucuronide-thiomethyl-acetaminophen conjugate [cytosol] <=> glucuronide-thiomethyl-acetaminophen conjugate [endoplasmic reticulum] | several | - | - | -
TSACMGLUCitr | thiomethyl-sulphoxide-acetaminophen-glucuronide [cytosol] <=> thiomethyl-sulphoxide-acetaminophen-glucuronide [endoplasmic reticulum] | several | - | - | -
H2O2itr | H2O2 [endoplasmic reticulum] <=> H2O2 [cytosol] | several | - | AQP11 or AQP8 | 31546170
UDPRIBc | H2O + NAD+ + UDP-glucuronate => CO2 + NADH + udp-ribose | cytosol | - | - | -
PAPSitr | PAPS [endoplasmic reticulum] <=> PAPS [cytosol] | several | - | - | -
sulphation of acetaminophen in hepatocytes | PAPS + acetaminophen/paracetamol => H+ + PAP + sulphate-conjugate-acetaminophen | cytosol | 2.8.2.1 | SULT1A1 | 2088871, 11535246, 9194521, 11215692
efflux of acetaminophen-sulphate into hepatic vein | ATP [cytosol] + H2O [cytosol] + sulphate-conjugate-acetaminophen [cytosol] => ADP [cytosol] + H+ [cytosol] + Pi [cytosol] + sulphate-conjugate-acetaminophen [extracellular] | several | - | ABCC3 or ABCC4 | 17640958
conjugation of cyclosporine with sulphate for excretion in hepatocytes | PAPS + cyclosporine => H+ + PAP + cyclosporine-sulphate | cytosol | - | - | 8361996
efflux of cyclosporine-sulphate into bile | ATP [cytosol] + H2O [cytosol] + cyclosporine-sulphate [cytosol] => ADP [cytosol] + H+ [cytosol] + Pi [cytosol] + cyclosporine-sulphate [extracellular] | several | - | - | 8361996, 8595701, 3276417, 1788988